Rhodosporidium toruloides-GEM_v1.3.0 (SysBioChalmers/MESBcourse): Peroxisome
Organism: Rhodotorula toruloides NP11
105 reactions and 16 genes.
The model file names no subsystems; reactions are grouped by the subsystem or pathway that their identifiers have in BiGG, VMH, KEGG or MetaCyc, so a group may be only a fragment of its pathway.

- 0.83277 prot_M7WZ16 [cytoplasm] + 3-oxooctadecanoyl-CoA [peroxisome] + CoA [peroxisome] => acetyl-CoA [peroxisome] + palmitoyl-CoA [peroxisome]. acetyl-CoA C-acyltransferase (palmitoyl-CoA) (EC 2.3.1.16), encoded by RHTO_00300. Rhea 35279; MetaNetX MNXR95204. Included by getModelFromHomology
- 0.211239 prot_M7WWV0 [cytoplasm] + (R)-carnitine [peroxisome] + acetyl-CoA [peroxisome] => CoA [peroxisome] + O-acetylcarnitine [peroxisome]. carnitine O-acetyltransferase (EC 2.3.1.7), encoded by RHTO_01064. Rhea 21136; KEGG R02396; MetaNetX MNXR96926;MNXR139100. Included by getModelFromHomology
- 0.29083 prot_M7WHA9 [cytoplasm] + oxygen [peroxisome] + palmitoyl-CoA [peroxisome] => hexadec-2-enoyl-CoA [peroxisome] + hydrogen peroxide [peroxisome]. acyl-CoA oxidase (hexadecanoyl-CoA) (EC 1.3.3.6), encoded by RHTO_03890. Included by getModelFromHomology
- 0.823292 prot_M7X456 [cytoplasm] + 3-oxooctadecanoyl-CoA [peroxisome] + CoA [peroxisome] => acetyl-CoA [peroxisome] + palmitoyl-CoA [peroxisome]. acetyl-CoA C-acyltransferase (palmitoyl-CoA) (EC 2.3.1.16), encoded by RHTO_02848. Rhea 35279; MetaNetX MNXR95204. Included by getModelFromHomology
- 0.824099 prot_M7XHL1 [cytoplasm] + 3-oxooctadecanoyl-CoA [peroxisome] + CoA [peroxisome] => acetyl-CoA [peroxisome] + palmitoyl-CoA [peroxisome]. acetyl-CoA C-acyltransferase (palmitoyl-CoA) (EC 2.3.1.16), encoded by RHTO_07118. Rhea 35279; MetaNetX MNXR95204. Included by getModelFromHomology
- 0.83277 prot_M7WZ16 [cytoplasm] + 3-oxohexacosanoyl-CoA [peroxisome] + CoA [peroxisome] => acetyl-CoA [peroxisome] + tetracosanoyl-CoA [peroxisome]. acetyl-CoA C-acyltransferase (tetracosanoyl-CoA) (EC 2.3.1.16), encoded by RHTO_00300. MetaNetX MNXR124343. Included by getModelFromHomology
- 0.29083 prot_M7WHA9 [cytoplasm] + oxygen [peroxisome] + tetracosanoyl-CoA [peroxisome] => hydrogen peroxide [peroxisome] + trans-tetracos-2-enoyl-CoA [peroxisome]. acyl-CoA oxidase (tetracosanoyl-CoA) (EC 1.3.3.6), encoded by RHTO_03890. Included by getModelFromHomology
- 0.823292 prot_M7X456 [cytoplasm] + 3-oxohexacosanoyl-CoA [peroxisome] + CoA [peroxisome] => acetyl-CoA [peroxisome] + tetracosanoyl-CoA [peroxisome]. acetyl-CoA C-acyltransferase (tetracosanoyl-CoA) (EC 2.3.1.16), encoded by RHTO_02848. MetaNetX MNXR124343. Included by getModelFromHomology
- 0.824099 prot_M7XHL1 [cytoplasm] + 3-oxohexacosanoyl-CoA [peroxisome] + CoA [peroxisome] => acetyl-CoA [peroxisome] + tetracosanoyl-CoA [peroxisome]. acetyl-CoA C-acyltransferase (tetracosanoyl-CoA) (EC 2.3.1.16), encoded by RHTO_07118. MetaNetX MNXR124343. Included by getModelFromHomology
- 0.83277 prot_M7WZ16 [cytoplasm] + 3-oxopalmitoyl-CoA [peroxisome] + CoA [peroxisome] => acetyl-CoA [peroxisome] + myristoyl-CoA [peroxisome]. acetyl-CoA C-acyltransferase (myristoyl-CoA) (EC 2.3.1.16), encoded by RHTO_00300. Rhea 18161; KEGG R03991; MetaNetX MNXR95203. Included by getModelFromHomology
- 0.29083 prot_M7WHA9 [cytoplasm] + myristoyl-CoA [peroxisome] + oxygen [peroxisome] => hydrogen peroxide [peroxisome] + trans-tetradec-2-enoyl-CoA [peroxisome]. acyl-CoA oxidase (tetradecanoyl-CoA) (EC 1.3.3.6), encoded by RHTO_03890. Rhea 40183; MetaNetX MNXR95366. Included by getModelFromHomology
- 0.823292 prot_M7X456 [cytoplasm] + 3-oxopalmitoyl-CoA [peroxisome] + CoA [peroxisome] => acetyl-CoA [peroxisome] + myristoyl-CoA [peroxisome]. acetyl-CoA C-acyltransferase (myristoyl-CoA) (EC 2.3.1.16), encoded by RHTO_02848. Rhea 18161; KEGG R03991; MetaNetX MNXR95203. Included by getModelFromHomology
- 0.824099 prot_M7XHL1 [cytoplasm] + 3-oxopalmitoyl-CoA [peroxisome] + CoA [peroxisome] => acetyl-CoA [peroxisome] + myristoyl-CoA [peroxisome]. acetyl-CoA C-acyltransferase (myristoyl-CoA) (EC 2.3.1.16), encoded by RHTO_07118. Rhea 18161; KEGG R03991; MetaNetX MNXR95203. Included by getModelFromHomology
- 0.83277 prot_M7WZ16 [cytoplasm] + 3-oxotetradecanoyl-CoA [peroxisome] + CoA [peroxisome] => acetyl-CoA [peroxisome] + lauroyl-CoA [peroxisome]. acetyl-CoA C-acyltransferase (lauroyl-CoA) (EC 2.3.1.16), encoded by RHTO_00300. Rhea 31091; KEGG R03858; MetaNetX MNXR95201. Included by getModelFromHomology
- 0.29083 prot_M7WHA9 [cytoplasm] + lauroyl-CoA [peroxisome] + oxygen [peroxisome] => hydrogen peroxide [peroxisome] + trans-dodec-2-enoyl-CoA [peroxisome]. acyl-CoA oxidase (dodecanoyl-CoA) (EC 1.3.3.6), encoded by RHTO_03890. Rhea 40171; MetaNetX MNXR95365. Included by getModelFromHomology
- 0.823292 prot_M7X456 [cytoplasm] + 3-oxotetradecanoyl-CoA [peroxisome] + CoA [peroxisome] => acetyl-CoA [peroxisome] + lauroyl-CoA [peroxisome]. acetyl-CoA C-acyltransferase (lauroyl-CoA) (EC 2.3.1.16), encoded by RHTO_02848. Rhea 31091; KEGG R03858; MetaNetX MNXR95201. Included by getModelFromHomology
- 0.824099 prot_M7XHL1 [cytoplasm] + 3-oxotetradecanoyl-CoA [peroxisome] + CoA [peroxisome] => acetyl-CoA [peroxisome] + lauroyl-CoA [peroxisome]. acetyl-CoA C-acyltransferase (lauroyl-CoA) (EC 2.3.1.16), encoded by RHTO_07118. Rhea 31091; KEGG R03858; MetaNetX MNXR95201. Included by getModelFromHomology
- 0.83277 prot_M7WZ16 [cytoplasm] + 3-oxodecanoyl-CoA [peroxisome] + CoA [peroxisome] => acetyl-CoA [peroxisome] + octanoyl-CoA [peroxisome]. acetyl-CoA C-acyltransferase (octanoyl-CoA) (EC 2.3.1.16), encoded by RHTO_00300. Rhea 31087; KEGG R03778; MetaNetX MNXR95198. Included by getModelFromHomology
- 6.53738 prot_M7WHA9 [cytoplasm] + octanoyl-CoA [peroxisome] + oxygen [peroxisome] => hydrogen peroxide [peroxisome] + trans-oct-2-enoyl-CoA [peroxisome]. acyl-CoA oxidase (octanoyl-CoA) (EC 1.3.3.6), encoded by RHTO_03890. Rhea 40175; MetaNetX MNXR117687. Included by getModelFromHomology
- 0.823292 prot_M7X456 [cytoplasm] + 3-oxodecanoyl-CoA [peroxisome] + CoA [peroxisome] => acetyl-CoA [peroxisome] + octanoyl-CoA [peroxisome]. acetyl-CoA C-acyltransferase (octanoyl-CoA) (EC 2.3.1.16), encoded by RHTO_02848. Rhea 31087; KEGG R03778; MetaNetX MNXR95198. Included by getModelFromHomology
- 0.824099 prot_M7XHL1 [cytoplasm] + 3-oxodecanoyl-CoA [peroxisome] + CoA [peroxisome] => acetyl-CoA [peroxisome] + octanoyl-CoA [peroxisome]. acetyl-CoA C-acyltransferase (octanoyl-CoA) (EC 2.3.1.16), encoded by RHTO_07118. Rhea 31087; KEGG R03778; MetaNetX MNXR95198. Included by getModelFromHomology
- 0.83277 prot_M7WZ16 [cytoplasm] + 3-oxolauroyl-CoA [peroxisome] + CoA [peroxisome] => acetyl-CoA [peroxisome] + decanoyl-CoA [peroxisome]. acetyl-CoA C-acyltransferase (decanoyl-CoA) (EC 2.3.1.16), encoded by RHTO_00300. Rhea 31183; KEGG R04742; MetaNetX MNXR95200. Included by getModelFromHomology
- 14.8266 prot_M7WHA9 [cytoplasm] + decanoyl-CoA [peroxisome] + oxygen [peroxisome] => hydrogen peroxide [peroxisome] + trans-dec-2-enoyl-CoA [peroxisome]. acyl-CoA oxidase (decanoyl-CoA) (EC 1.3.3.6), encoded by RHTO_03890. Rhea 40179; MetaNetX MNXR127526. Included by getModelFromHomology
- 0.823292 prot_M7X456 [cytoplasm] + 3-oxolauroyl-CoA [peroxisome] + CoA [peroxisome] => acetyl-CoA [peroxisome] + decanoyl-CoA [peroxisome]. acetyl-CoA C-acyltransferase (decanoyl-CoA) (EC 2.3.1.16), encoded by RHTO_02848. Rhea 31183; KEGG R04742; MetaNetX MNXR95200. Included by getModelFromHomology
- 0.824099 prot_M7XHL1 [cytoplasm] + 3-oxolauroyl-CoA [peroxisome] + CoA [peroxisome] => acetyl-CoA [peroxisome] + decanoyl-CoA [peroxisome]. acetyl-CoA C-acyltransferase (decanoyl-CoA) (EC 2.3.1.16), encoded by RHTO_07118. Rhea 31183; KEGG R04742; MetaNetX MNXR95200. Included by getModelFromHomology
- 0.0910284 prot_M7X6H1 + glyoxylate + L-alanine => L-glycine + pyruvate in the cytoplasm. alanine glyoxylate aminotransferase (EC 2.6.1.44), encoded by RHTO_05191. Rhea 24248; KEGG R00369; MetaNetX MNXR95618. Included by getModelFromHomology
- 0.237195 prot_M7WLQ0 + (R)-carnitine + acetyl-CoA => CoA + O-acetylcarnitine in the cytoplasm. carnitine O-acetyltransferase (EC 2.3.1.7), encoded by RHTO_01903. Rhea 21136; KEGG R02396; MetaNetX MNXR96926;MNXR139100. Included by getModelFromHomology
- 0.211239 prot_M7WWV0 [cytoplasm] + CoA [mitochondrion] + O-acetylcarnitine [mitochondrion] => (R)-carnitine [mitochondrion] + acetyl-CoA [mitochondrion]. carnitine O-acetyltransferase (EC 2.3.1.7), encoded by RHTO_01064. Rhea 21136; KEGG R02396; MetaNetX MNXR96926;MNXR139100. Included by getModelFromHomology
- 8.62525e-06 prot_M7XNG2 + 2 hydrogen peroxide => 2 H2O + oxygen in the cytoplasm. catalase (EC 1.11.1.6), encoded by RHTO_01370. Rhea 20309; KEGG R00009; MetaNetX MNXR96455. Included by getModelFromHomology
- 8.62525e-06 prot_M7XNG2 [cytoplasm] + 2 hydrogen peroxide [peroxisome] => 2 H2O [peroxisome] + oxygen [peroxisome]. catalase (EC 1.11.1.6), encoded by RHTO_01370. Rhea 20309; KEGG R00009; MetaNetX MNXR96455. Included by getModelFromHomology
- 5.74352e-06 prot_M7X4E9 [cytoplasm] + 2 hydrogen peroxide [peroxisome] => 2 H2O [peroxisome] + oxygen [peroxisome]. catalase (EC 1.11.1.6), encoded by RHTO_02929. Rhea 20309; KEGG R00009; MetaNetX MNXR96455. Included by getModelFromHomology
- 0.0626558 prot_M7WN97 + isocitrate + NADP(+) => 2-oxoglutarate + CO2 + NADPH in the cytoplasm. isocitrate dehydrogenase (NADP) (EC 1.1.1.42), encoded by RHTO_04315. Rhea 19629; KEGG R00267; MetaNetX MNXR100781;MNXR115983. Included by getModelFromHomology
- 0.175344 prot_M7WT61 + (R)-mevalonate + ATP => (R)-5-phosphomevalonic acid + ADP + H+ in the cytoplasm. mevalonate kinase (atp) (EC 2.7.1.36), encoded by RHTO_02122. Rhea 17065; KEGG R02245; MetaNetX MNXR101495;MNXR141925. Identified by MENECO to produce biomass components
- 0.184002 prot_M7WT61 + (R)-mevalonate + CTP => (R)-5-phosphomevalonic acid + CDP + H+ in the cytoplasm. mevalonate kinase (ctp) (EC 2.7.1.36), encoded by RHTO_02122. MetaNetX MNXR101496;MNXR142353. Identified by MENECO to produce biomass components
- 0.184002 prot_M7WT61 + (R)-mevalonate + GTP => (R)-5-phosphomevalonic acid + GDP + H+ in the cytoplasm. mevalonate kinase (gtp) (EC 2.7.1.36), encoded by RHTO_02122. MetaNetX MNXR101497;MNXR142352. Identified by MENECO to produce biomass components
- 0.184002 prot_M7WT61 + (R)-mevalonate + UTP => (R)-5-phosphomevalonic acid + H+ + UDP in the cytoplasm. mevalonate kinase (UTP) (EC 2.7.1.36), encoded by RHTO_02122. MetaNetX MNXR101498;MNXR142351. Identified by MENECO to produce biomass components
- 0.00923667 prot_M7X2V8 [cytoplasm] + H2O [peroxisome] + NAD [peroxisome] => AMP [peroxisome] + 2 H+ [peroxisome] + NMN [peroxisome]. NAD diphosphatase (EC 3.6.1.22), encoded by RHTO_04835. Rhea 11800; KEGG R00103; MetaNetX MNXR101861. Included by getModelFromHomology
- 0.0626558 prot_M7WN97 [cytoplasm] + isocitrate [mitochondrion] + NADP(+) [mitochondrion] => 2-oxoglutarate [mitochondrion] + CO2 [mitochondrion] + NADPH [mitochondrion]. isocitrate dehydrogenase (EC 1.1.1.42), encoded by RHTO_04315. Rhea 19629; KEGG R00267; MetaNetX MNXR100781;MNXR115983. Included by getModelFromHomology
- 10.146 prot_M7X1K7 [cytoplasm] + 10.5109 prot_M7XI50 [cytoplasm] + ATP [cytoplasm] + H2O [cytoplasm] + lauroyl-CoA [cytoplasm] => ADP [cytoplasm] + H+ [cytoplasm] + lauroyl-CoA [peroxisome] + phosphate [cytoplasm]. fatty acyl-CoA transport via ABC system (C12:0), encoded by RHTO_06195 and RHTO_04105. Identified from homology to Yarrowia lipolytica
- 10.2425 prot_M7X1K7 [cytoplasm] + 10.6108 prot_M7XI50 [cytoplasm] + ATP [cytoplasm] + H2O [cytoplasm] + myristoyl-CoA [cytoplasm] => ADP [cytoplasm] + H+ [cytoplasm] + myristoyl-CoA [peroxisome] + phosphate [cytoplasm]. fatty acyl-CoA transport via ABC system (C14:0), encoded by RHTO_06195 and RHTO_04105. Identified from homology to Yarrowia lipolytica
- 10.3313 prot_M7X1K7 [cytoplasm] + 10.7028 prot_M7XI50 [cytoplasm] + ATP [cytoplasm] + H2O [cytoplasm] + palmitoyl-CoA [cytoplasm] => ADP [cytoplasm] + H+ [cytoplasm] + palmitoyl-CoA [peroxisome] + phosphate [cytoplasm]. fatty acyl-CoA transport via ABC system (C16:0), encoded by RHTO_06195 and RHTO_04105. Identified from homology to Yarrowia lipolytica
- 9.43314 prot_M7X1K7 [cytoplasm] + 9.77237 prot_M7XI50 [cytoplasm] + ATP [cytoplasm] + H2O [cytoplasm] + palmitoleoyl-CoA(4-) [cytoplasm] => ADP [cytoplasm] + H+ [cytoplasm] + phosphate [cytoplasm] + palmitoleoyl-CoA(4-) [peroxisome]. fatty acyl-CoA transport via ABC system (C16:1), encoded by RHTO_06195 and RHTO_04105. Identified from homology to Yarrowia lipolytica
- 0.29083 prot_M7WHA9 [cytoplasm] + oxygen [peroxisome] + palmitoleoyl-CoA(4-) [peroxisome] => hydrogen peroxide [peroxisome] + trans-2,cis-9-hexadecadienoyl-CoA [peroxisome]. acyl-CoA oxidase (palmitoleoyl-CoA) (EC 1.3.3.6), encoded by RHTO_03890. Included by getModelFromHomology
- 10.2759 prot_M7X1K7 [cytoplasm] + 10.6455 prot_M7XI50 [cytoplasm] + ATP [cytoplasm] + H2O [cytoplasm] + stearoyl-CoA [cytoplasm] => ADP [cytoplasm] + H+ [cytoplasm] + phosphate [cytoplasm] + stearoyl-CoA [peroxisome]. fatty acyl-CoA transport via ABC system (C18:0), encoded by RHTO_06195 and RHTO_04105. Identified from homology to Yarrowia lipolytica
- 0.29083 prot_M7WHA9 [cytoplasm] + oxygen [peroxisome] + stearoyl-CoA [peroxisome] => hydrogen peroxide [peroxisome] + trans-octadec-2-enoyl-CoA [peroxisome]. acyl-CoA oxidase (octadecanoyl-CoA) (EC 1.3.3.6), encoded by RHTO_03890. Rhea 38971; MetaNetX MNXR95368. Included by getModelFromHomology
- 9.73845 prot_M7X1K7 [cytoplasm] + 10.0887 prot_M7XI50 [cytoplasm] + ATP [cytoplasm] + H2O [cytoplasm] + oleoyl-CoA [cytoplasm] => ADP [cytoplasm] + H+ [cytoplasm] + oleoyl-CoA [peroxisome] + phosphate [cytoplasm]. fatty acyl-CoA transport via ABC system (C18:1), encoded by RHTO_06195 and RHTO_04105. Identified from homology to Yarrowia lipolytica
- 0.29083 prot_M7WHA9 [cytoplasm] + oleoyl-CoA [peroxisome] + oxygen [peroxisome] => hydrogen peroxide [peroxisome] + trans-2,cis-9-octadecadienoyl-CoA [peroxisome]. acyl-CoA oxidase (oleoyl-CoA) (EC 1.3.3.6), encoded by RHTO_03890. Included by getModelFromHomology
- 10.2154 prot_M7X1K7 [cytoplasm] + 10.5828 prot_M7XI50 [cytoplasm] + ATP [cytoplasm] + H2O [cytoplasm] + icosanoyl-CoA [cytoplasm] => ADP [cytoplasm] + H+ [cytoplasm] + phosphate [cytoplasm] + icosanoyl-CoA [peroxisome]. fatty acyl-CoA transport via ABC system (C20:0), encoded by RHTO_06195 and RHTO_04105. Identified from homology to Yarrowia lipolytica
- 0.29083 prot_M7WHA9 [cytoplasm] + oxygen [peroxisome] + icosanoyl-CoA [peroxisome] => hydrogen peroxide [peroxisome] + trans-icos-2-enoyl-CoA [peroxisome]. acyl-CoA oxidase (icosanoyl-CoA) (EC 1.3.3.6), encoded by RHTO_03890. Included by getModelFromHomology
- 10.1845 prot_M7X1K7 [cytoplasm] + 10.5508 prot_M7XI50 [cytoplasm] + ATP [cytoplasm] + H2O [cytoplasm] + docosanoyl-CoA [cytoplasm] => ADP [cytoplasm] + H+ [cytoplasm] + phosphate [cytoplasm] + docosanoyl-CoA [peroxisome]. fatty acyl-CoA transport via ABC system (C22:0), encoded by RHTO_06195 and RHTO_04105. Identified from homology to Yarrowia lipolytica
- 0.29083 prot_M7WHA9 [cytoplasm] + oxygen [peroxisome] + docosanoyl-CoA [peroxisome] => hydrogen peroxide [peroxisome] + trans-docos-2-enoyl-CoA [peroxisome]. acyl-CoA oxidase (docosanoyl-CoA) (EC 1.3.3.6), encoded by RHTO_03890. Included by getModelFromHomology
- 10.1565 prot_M7X1K7 [cytoplasm] + 10.5217 prot_M7XI50 [cytoplasm] + ATP [cytoplasm] + H2O [cytoplasm] + tetracosanoyl-CoA [cytoplasm] => ADP [cytoplasm] + H+ [cytoplasm] + phosphate [cytoplasm] + tetracosanoyl-CoA [peroxisome]. fatty acyl-CoA transport via ABC system (C24:0), encoded by RHTO_06195 and RHTO_04105. Identified from homology to Yarrowia lipolytica
- 10.1307 prot_M7X1K7 [cytoplasm] + 10.4951 prot_M7XI50 [cytoplasm] + ATP [cytoplasm] + H2O [cytoplasm] + hexacosanoyl-CoA [cytoplasm] => ADP [cytoplasm] + H+ [cytoplasm] + hexacosanoyl-CoA [peroxisome] + phosphate [cytoplasm]. fatty acyl-CoA transport via ABC system (C26:0), encoded by RHTO_06195 and RHTO_04105. Identified from homology to Yarrowia lipolytica
- 0.29083 prot_M7WHA9 [cytoplasm] + hexacosanoyl-CoA [peroxisome] + oxygen [peroxisome] => hydrogen peroxide [peroxisome] + trans-hexacos-2-enoyl-CoA [peroxisome]. acyl-CoA oxidase (hexacosanoyl-CoA) (EC 1.3.3.6), encoded by RHTO_03890. MetaNetX MNXR124346. Included by getModelFromHomology
- 0.83277 prot_M7WZ16 [cytoplasm] + CoA [peroxisome] + acetoacetyl-CoA [peroxisome] => 2 acetyl-CoA [peroxisome]. acetyl-CoA C-acyltransferase (acetyl-CoA) (EC 2.3.1.16), encoded by RHTO_00300. Rhea 21036; KEGG R00238; MetaNetX MNXR95194. Included by getModelFromHomology
- 0.823292 prot_M7X456 [cytoplasm] + CoA [peroxisome] + acetoacetyl-CoA [peroxisome] => 2 acetyl-CoA [peroxisome]. acetyl-CoA C-acyltransferase (acetyl-CoA) (EC 2.3.1.16), encoded by RHTO_02848. Rhea 21036; KEGG R00238; MetaNetX MNXR95194. Included by getModelFromHomology
- 0.824099 prot_M7XHL1 [cytoplasm] + CoA [peroxisome] + acetoacetyl-CoA [peroxisome] => 2 acetyl-CoA [peroxisome]. acetyl-CoA C-acyltransferase (acetyl-CoA) (EC 2.3.1.16), encoded by RHTO_07118. Rhea 21036; KEGG R00238; MetaNetX MNXR95194. Included by getModelFromHomology
- 0.83277 prot_M7WZ16 [cytoplasm] + CoA [peroxisome] + 3-oxohexanoyl-CoA [peroxisome] => acetyl-CoA [peroxisome] + butanoyl-CoA [peroxisome]. acetyl-CoA C-acyltransferase (butanoyl-CoA) (EC 2.3.1.16), encoded by RHTO_00300. Rhea 31111; KEGG R01177; MetaNetX MNXR95196. Included by getModelFromHomology
- 0.29083 prot_M7WHA9 [cytoplasm] + oxygen [peroxisome] + butanoyl-CoA [peroxisome] => hydrogen peroxide [peroxisome] + but-2-enoyl-CoA [peroxisome]. acyl-CoA oxidase (butanoyl-CoA) (EC 1.3.3.6), encoded by RHTO_03890. Rhea 41964; MetaNetX MNXR127857. Included by getModelFromHomology
- 0.823292 prot_M7X456 [cytoplasm] + CoA [peroxisome] + 3-oxohexanoyl-CoA [peroxisome] => acetyl-CoA [peroxisome] + butanoyl-CoA [peroxisome]. acetyl-CoA C-acyltransferase (butanoyl-CoA) (EC 2.3.1.16), encoded by RHTO_02848. Rhea 31111; KEGG R01177; MetaNetX MNXR95196. Included by getModelFromHomology
- 0.824099 prot_M7XHL1 [cytoplasm] + CoA [peroxisome] + 3-oxohexanoyl-CoA [peroxisome] => acetyl-CoA [peroxisome] + butanoyl-CoA [peroxisome]. acetyl-CoA C-acyltransferase (butanoyl-CoA) (EC 2.3.1.16), encoded by RHTO_07118. Rhea 31111; KEGG R01177; MetaNetX MNXR95196. Included by getModelFromHomology
- 0.83277 prot_M7WZ16 [cytoplasm] + CoA [peroxisome] + 3-oxooctanoyl-CoA [peroxisome] => acetyl-CoA [peroxisome] + hexanoyl-CoA [peroxisome]. acetyl-CoA C-acyltransferase (hexanoyl-CoA) (EC 2.3.1.16), encoded by RHTO_00300. Rhea 31203; KEGG R04747; MetaNetX MNXR109092. Included by getModelFromHomology
- 2.64083 prot_M7WHA9 [cytoplasm] + oxygen [peroxisome] + hexanoyl-CoA [peroxisome] => hydrogen peroxide [peroxisome] + trans-hex-2-enoyl-CoA [peroxisome]. acyl-CoA oxidase (hexanoyl-CoA) (EC 1.3.3.6), encoded by RHTO_03890. Rhea 40311; MetaNetX MNXR127546. Included by getModelFromHomology
- 0.823292 prot_M7X456 [cytoplasm] + CoA [peroxisome] + 3-oxooctanoyl-CoA [peroxisome] => acetyl-CoA [peroxisome] + hexanoyl-CoA [peroxisome]. acetyl-CoA C-acyltransferase (hexanoyl-CoA) (EC 2.3.1.16), encoded by RHTO_02848. Rhea 31203; KEGG R04747; MetaNetX MNXR109092. Included by getModelFromHomology
- 0.824099 prot_M7XHL1 [cytoplasm] + CoA [peroxisome] + 3-oxooctanoyl-CoA [peroxisome] => acetyl-CoA [peroxisome] + hexanoyl-CoA [peroxisome]. acetyl-CoA C-acyltransferase (hexanoyl-CoA) (EC 2.3.1.16), encoded by RHTO_07118. Rhea 31203; KEGG R04747; MetaNetX MNXR109092. Included by getModelFromHomology
- 0.83277 prot_M7WZ16 [cytoplasm] + CoA [peroxisome] + 3-oxoicosanoyl-CoA [peroxisome] => acetyl-CoA [peroxisome] + stearoyl-CoA [peroxisome]. acetyl-CoA C-acyltransferase (stearoyl-CoA) (EC 2.3.1.16), encoded by RHTO_00300. Included by getModelFromHomology
- 0.823292 prot_M7X456 [cytoplasm] + CoA [peroxisome] + 3-oxoicosanoyl-CoA [peroxisome] => acetyl-CoA [peroxisome] + stearoyl-CoA [peroxisome]. acetyl-CoA C-acyltransferase (stearoyl-CoA) (EC 2.3.1.16), encoded by RHTO_02848. Included by getModelFromHomology
- 0.824099 prot_M7XHL1 [cytoplasm] + CoA [peroxisome] + 3-oxoicosanoyl-CoA [peroxisome] => acetyl-CoA [peroxisome] + stearoyl-CoA [peroxisome]. acetyl-CoA C-acyltransferase (stearoyl-CoA) (EC 2.3.1.16), encoded by RHTO_07118. Included by getModelFromHomology
- 0.83277 prot_M7WZ16 [cytoplasm] + CoA [peroxisome] + 3-oxodocosanoyl-CoA [peroxisome] => acetyl-CoA [peroxisome] + icosanoyl-CoA [peroxisome]. acetyl-CoA C-acyltransferase (icosanoyl-CoA) (EC 2.3.1.16), encoded by RHTO_00300. Included by getModelFromHomology
- 0.823292 prot_M7X456 [cytoplasm] + CoA [peroxisome] + 3-oxodocosanoyl-CoA [peroxisome] => acetyl-CoA [peroxisome] + icosanoyl-CoA [peroxisome]. acetyl-CoA C-acyltransferase (icosanoyl-CoA) (EC 2.3.1.16), encoded by RHTO_02848. Included by getModelFromHomology
- 0.824099 prot_M7XHL1 [cytoplasm] + CoA [peroxisome] + 3-oxodocosanoyl-CoA [peroxisome] => acetyl-CoA [peroxisome] + icosanoyl-CoA [peroxisome]. acetyl-CoA C-acyltransferase (icosanoyl-CoA) (EC 2.3.1.16), encoded by RHTO_07118. Included by getModelFromHomology
- 0.83277 prot_M7WZ16 [cytoplasm] + CoA [peroxisome] + 3-oxotetracosanoyl-CoA [peroxisome] => acetyl-CoA [peroxisome] + docosanoyl-CoA [peroxisome]. acetyl-CoA C-acyltransferase (docosanoyl-CoA) (EC 2.3.1.16), encoded by RHTO_00300. Included by getModelFromHomology
- 0.823292 prot_M7X456 [cytoplasm] + CoA [peroxisome] + 3-oxotetracosanoyl-CoA [peroxisome] => acetyl-CoA [peroxisome] + docosanoyl-CoA [peroxisome]. acetyl-CoA C-acyltransferase (docosanoyl-CoA) (EC 2.3.1.16), encoded by RHTO_02848. Included by getModelFromHomology
- 0.824099 prot_M7XHL1 [cytoplasm] + CoA [peroxisome] + 3-oxotetracosanoyl-CoA [peroxisome] => acetyl-CoA [peroxisome] + docosanoyl-CoA [peroxisome]. acetyl-CoA C-acyltransferase (docosanoyl-CoA) (EC 2.3.1.16), encoded by RHTO_07118. Included by getModelFromHomology
- 0.83277 prot_M7WZ16 [cytoplasm] + CoA [peroxisome] + 3-oxo-cis-hexadec-9-enoyl-CoA [peroxisome] => acetyl-CoA [peroxisome] + cis-tetradec-7-enoyl-CoA [peroxisome]. acetyl-CoA C-acyltransferase (cis-tetradec-7-enoyl-CoA) (EC 2.3.1.16), encoded by RHTO_00300. Included by getModelFromHomology
- 0.29083 prot_M7WHA9 [cytoplasm] + oxygen [peroxisome] + cis-tetradec-7-enoyl-CoA [peroxisome] => hydrogen peroxide [peroxisome] + trans-2,cis-7-tetradecadienoyl-CoA [peroxisome]. acyl-CoA oxidase (cis-tetradec-7-enoyl-CoA) (EC 1.3.3.6), encoded by RHTO_03890. Included by getModelFromHomology
- 0.823292 prot_M7X456 [cytoplasm] + CoA [peroxisome] + 3-oxo-cis-hexadec-9-enoyl-CoA [peroxisome] => acetyl-CoA [peroxisome] + cis-tetradec-7-enoyl-CoA [peroxisome]. acetyl-CoA C-acyltransferase (cis-tetradec-7-enoyl-CoA) (EC 2.3.1.16), encoded by RHTO_02848. Included by getModelFromHomology
- 0.824099 prot_M7XHL1 [cytoplasm] + CoA [peroxisome] + 3-oxo-cis-hexadec-9-enoyl-CoA [peroxisome] => acetyl-CoA [peroxisome] + cis-tetradec-7-enoyl-CoA [peroxisome]. acetyl-CoA C-acyltransferase (cis-tetradec-7-enoyl-CoA) (EC 2.3.1.16), encoded by RHTO_07118. Included by getModelFromHomology
- 0.83277 prot_M7WZ16 [cytoplasm] + CoA [peroxisome] + 3-oxo-cis-tetradec-7-enoyl-CoA [peroxisome] => acetyl-CoA [peroxisome] + cis-dodec-5-enoyl-CoA [peroxisome]. acetyl-CoA C-acyltransferase (cis-dodec-5-enoyl-CoA) (EC 2.3.1.16), encoded by RHTO_00300. Included by getModelFromHomology
- 0.29083 prot_M7WHA9 [cytoplasm] + oxygen [peroxisome] + cis-dodec-5-enoyl-CoA [peroxisome] => hydrogen peroxide [peroxisome] + trans-2,cis-5-dodecadienoyl-CoA [peroxisome]. acyl-CoA oxidase (cis-dodec-5-enoyl-CoA) (EC 1.3.3.6), encoded by RHTO_03890. Included by getModelFromHomology
- 0.014875 prot_M7XU83 [cytoplasm] + trans-2,cis-5-dodecadienoyl-CoA [peroxisome] => trans-3,cis-5-dodecadienoyl-CoA [peroxisome]. delta3,delta2-enoyl-CoA isomerase (trans-2,cis-5-dodecadienoyl-CoA) (EC 5.3.3.8), encoded by RHTO_06842. Included by getModelFromHomology
- 0.823292 prot_M7X456 [cytoplasm] + CoA [peroxisome] + 3-oxo-cis-tetradec-7-enoyl-CoA [peroxisome] => acetyl-CoA [peroxisome] + cis-dodec-5-enoyl-CoA [peroxisome]. acetyl-CoA C-acyltransferase (cis-dodec-5-enoyl-CoA) (EC 2.3.1.16), encoded by RHTO_02848. Included by getModelFromHomology
- 0.824099 prot_M7XHL1 [cytoplasm] + CoA [peroxisome] + 3-oxo-cis-tetradec-7-enoyl-CoA [peroxisome] => acetyl-CoA [peroxisome] + cis-dodec-5-enoyl-CoA [peroxisome]. acetyl-CoA C-acyltransferase (cis-dodec-5-enoyl-CoA) (EC 2.3.1.16), encoded by RHTO_07118. Included by getModelFromHomology
- 0.83277 prot_M7WZ16 [cytoplasm] + CoA [peroxisome] + 3-oxo-cis-dodec-5-enoyl-CoA [peroxisome] => acetyl-CoA [peroxisome] + cis-dec-3-enoyl-CoA [peroxisome]. acetyl-CoA C-acyltransferase (cis-dec-3-enoyl-CoA) (EC 2.3.1.16), encoded by RHTO_00300. Included by getModelFromHomology
- 0.014875 prot_M7XU83 [cytoplasm] + cis-dec-3-enoyl-CoA [peroxisome] => trans-dec-2-enoyl-CoA [peroxisome]. delta3,delta2-enoyl-CoA isomerase (cis-dec-3-enoyl-CoA) (EC 5.3.3.8), encoded by RHTO_06842. Included by getModelFromHomology
- 0.823292 prot_M7X456 [cytoplasm] + CoA [peroxisome] + 3-oxo-cis-dodec-5-enoyl-CoA [peroxisome] => acetyl-CoA [peroxisome] + cis-dec-3-enoyl-CoA [peroxisome]. acetyl-CoA C-acyltransferase (cis-dec-3-enoyl-CoA) (EC 2.3.1.16), encoded by RHTO_02848. Included by getModelFromHomology
- 0.824099 prot_M7XHL1 [cytoplasm] + CoA [peroxisome] + 3-oxo-cis-dodec-5-enoyl-CoA [peroxisome] => acetyl-CoA [peroxisome] + cis-dec-3-enoyl-CoA [peroxisome]. acetyl-CoA C-acyltransferase (cis-dec-3-enoyl-CoA) (EC 2.3.1.16), encoded by RHTO_07118. Included by getModelFromHomology
- 0.83277 prot_M7WZ16 [cytoplasm] + CoA [peroxisome] + 3-oxo-cis-octadec-9-enoyl-CoA [peroxisome] => acetyl-CoA [peroxisome] + cis-hexadec-7-enoyl-CoA [peroxisome]. acetyl-CoA C-acyltransferase (cis-hexadec-7-enoyl-CoA) (EC 2.3.1.16), encoded by RHTO_00300. Included by getModelFromHomology
- 0.29083 prot_M7WHA9 [cytoplasm] + oxygen [peroxisome] + cis-hexadec-7-enoyl-CoA [peroxisome] => hydrogen peroxide [peroxisome] + trans-2,cis-7-hexadecadienoyl-CoA [peroxisome]. acyl-CoA oxidase (cis-hexadec-7-enoyl-CoA) (EC 1.3.3.6), encoded by RHTO_03890. Included by getModelFromHomology
- 0.823292 prot_M7X456 [cytoplasm] + CoA [peroxisome] + 3-oxo-cis-octadec-9-enoyl-CoA [peroxisome] => acetyl-CoA [peroxisome] + cis-hexadec-7-enoyl-CoA [peroxisome]. acetyl-CoA C-acyltransferase (cis-hexadec-7-enoyl-CoA) (EC 2.3.1.16), encoded by RHTO_02848. Included by getModelFromHomology
- 0.824099 prot_M7XHL1 [cytoplasm] + CoA [peroxisome] + 3-oxo-cis-octadec-9-enoyl-CoA [peroxisome] => acetyl-CoA [peroxisome] + cis-hexadec-7-enoyl-CoA [peroxisome]. acetyl-CoA C-acyltransferase (cis-hexadec-7-enoyl-CoA) (EC 2.3.1.16), encoded by RHTO_07118. Included by getModelFromHomology
- 0.83277 prot_M7WZ16 [cytoplasm] + CoA [peroxisome] + 3-oxo-cis-hexadec-7-enoyl-CoA [peroxisome] => acetyl-CoA [peroxisome] + cis-tetradec-5-enoyl-CoA [peroxisome]. acetyl-CoA C-acyltransferase (cis-tetradec-5-enoyl-CoA) (EC 2.3.1.16), encoded by RHTO_00300. Included by getModelFromHomology
- 0.29083 prot_M7WHA9 [cytoplasm] + oxygen [peroxisome] + cis-tetradec-5-enoyl-CoA [peroxisome] => hydrogen peroxide [peroxisome] + trans-2,cis-5-tetradecadienoyl-CoA [peroxisome]. acyl-CoA oxidase (cis-tetradec-5-enoyl-CoA) (EC 1.3.3.6), encoded by RHTO_03890. Included by getModelFromHomology
- 0.014875 prot_M7XU83 [cytoplasm] + trans-2,cis-5-tetradecadienoyl-CoA [peroxisome] => trans-3,cis-5-tetradecadienoyl-CoA [peroxisome]. delta3,delta2-enoyl-CoA isomerase (trans-2,cis-5-tetradecadienoyl-CoA) (EC 5.3.3.8), encoded by RHTO_06842. Included by getModelFromHomology
- 0.823292 prot_M7X456 [cytoplasm] + CoA [peroxisome] + 3-oxo-cis-hexadec-7-enoyl-CoA [peroxisome] => acetyl-CoA [peroxisome] + cis-tetradec-5-enoyl-CoA [peroxisome]. acetyl-CoA C-acyltransferase (cis-tetradec-5-enoyl-CoA) (EC 2.3.1.16), encoded by RHTO_02848. Included by getModelFromHomology
- 0.824099 prot_M7XHL1 [cytoplasm] + CoA [peroxisome] + 3-oxo-cis-hexadec-7-enoyl-CoA [peroxisome] => acetyl-CoA [peroxisome] + cis-tetradec-5-enoyl-CoA [peroxisome]. acetyl-CoA C-acyltransferase (cis-tetradec-5-enoyl-CoA) (EC 2.3.1.16), encoded by RHTO_07118. Included by getModelFromHomology
- 0.83277 prot_M7WZ16 [cytoplasm] + CoA [peroxisome] + 3-oxo-cis-tetradec-5-enoyl-CoA [peroxisome] => acetyl-CoA [peroxisome] + cis-dodec-3-enoyl-CoA [peroxisome]. acetyl-CoA C-acyltransferase (cis-dodec-3-enoyl-CoA) (EC 2.3.1.16), encoded by RHTO_00300. Included by getModelFromHomology
- 0.014875 prot_M7XU83 [cytoplasm] + cis-dodec-3-enoyl-CoA [peroxisome] => trans-dodec-2-enoyl-CoA [peroxisome]. delta3,delta2-enoyl-CoA isomerase (cis-dodec-3-enoyl-CoA) (EC 5.3.3.8), encoded by RHTO_06842. Rhea 23716; KEGG R04100; MetaNetX MNXR108657. Included by getModelFromHomology
- 0.823292 prot_M7X456 [cytoplasm] + CoA [peroxisome] + 3-oxo-cis-tetradec-5-enoyl-CoA [peroxisome] => acetyl-CoA [peroxisome] + cis-dodec-3-enoyl-CoA [peroxisome]. acetyl-CoA C-acyltransferase (cis-dodec-3-enoyl-CoA) (EC 2.3.1.16), encoded by RHTO_02848. Included by getModelFromHomology
- 0.824099 prot_M7XHL1 [cytoplasm] + CoA [peroxisome] + 3-oxo-cis-tetradec-5-enoyl-CoA [peroxisome] => acetyl-CoA [peroxisome] + cis-dodec-3-enoyl-CoA [peroxisome]. acetyl-CoA C-acyltransferase (cis-dodec-3-enoyl-CoA) (EC 2.3.1.16), encoded by RHTO_07118. Included by getModelFromHomology
- 0.000978803 prot_M7XVK5 [cytoplasm] + H+ [peroxisome] + NADPH [peroxisome] + trans-2,trans-4-dodecadienoyl-CoA [peroxisome] => NADP(+) [peroxisome] + trans-dodec-3-enoyl-CoA [peroxisome]. 2,4-dienoyl-CoA reductase (trans-2,trans-4-dodecadienoyl-CoA) (EC 1.3.1.34), encoded by RHTO_06252. Included by getModelFromHomology
- 0.0626558 prot_M7WN97 [cytoplasm] + isocitrate [peroxisome] + NADP(+) [peroxisome] => 2-oxoglutarate [peroxisome] + CO2 [peroxisome] + NADPH [peroxisome]. isocitrate dehydrogenase (NADP+), peroxisomal (EC 1.1.1.42), encoded by RHTO_04315. Rhea 19629; KEGG R00267; MetaNetX MNXR100781;MNXR115983. Included by getModelFromHomology
- 0.014875 prot_M7XU83 [cytoplasm] + trans-dodec-3-enoyl-CoA [peroxisome] => trans-dodec-2-enoyl-CoA [peroxisome]. delta3,delta2-enoyl-CoA isomerase (trans-dodec-3-enoyl-CoA) (EC 5.3.3.8), encoded by RHTO_06842. Included by getModelFromHomology
- 0.000978803 prot_M7XVK5 [cytoplasm] + H+ [peroxisome] + NADPH [peroxisome] + trans-2,trans-4-tetradecadienoyl-CoA [peroxisome] => NADP(+) [peroxisome] + trans-tetradec-3-enoyl-CoA [peroxisome]. 2,4-dienoyl-CoA reductase (trans-2,trans-4-tetradecadienoyl-CoA) (EC 1.3.1.34), encoded by RHTO_06252. Included by getModelFromHomology
- 0.014875 prot_M7XU83 [cytoplasm] + trans-tetradec-3-enoyl-CoA [peroxisome] => trans-tetradec-2-enoyl-CoA [peroxisome]. delta3,delta2-enoyl-CoA isomerase (trans-tetradec-3-enoyl-CoA) (EC 5.3.3.8), encoded by RHTO_06842. Included by getModelFromHomology